# De Novo Triacylglycerol Biosynthesis TG(a-25:0/22:0/22:0) (SMP0146920)

Organism: Mus musculus
Category: Metabolite Pathway / Metabolic

## Summary
A triglyceride (TG, triacylglycerol, TAG, or triacylglyceride) is an ester derived from glycerol and three fatty acids. Triglycerides are the main constituents of body fat in humans and other animals, as well as vegetable fat. They are also present in the blood to enable the bidirectional transference of adipose fat and blood glucose from the liver, and are a major component of human skin oils. (Wikipedia) De novo biosynthesis of triglycerides is also known as the phosphatidic acid pathway, and it is mainly associated with the liver and adipose tissue. All membrane-localized enzymes are coloured dark green in the image. First, dihydroxyacetone phosphate (or glycerone phosphate) from glycolysis is used by the cytosolic enzyme glycerol-3-phosphate dehydrogenase [NAD(+)] to synthesize sn-glycerol 3-phosphate. Second, the mitochondrial outer membrane enzyme glycerol-3-phosphate acyltransferase esterifies an acyl-group to the sn-1 position of sn-glycerol 3-phosphate to form 1-acyl-sn-glycerol 3-phosphate (lysophosphatidic acid or LPA). The next three steps are localized to the endoplasmic reticulum membrane. The enzyme 1-acyl-sn-glycerol-3-phosphate acyltransferase converts LPA into phosphatidic acid (1,2-diacyl-sn-glycerol 3-phosphate) by esterifying an acyl-group to the sn-2 position of the glycerol backbone. Next, magnesium-dependent phosphatidate phosphatase catalyzes the conversion of phosphatidic acid into diacylglycerol. Last, the enzyme diacylglycerol O-acyltransferase synthesizes triacylglycerol from diacylglycerol and a fatty acyl-CoA.

## Proteins
Glycerol-3-phosphate dehydrogenase [NAD(+)], cytoplasmic (Gpd1, P13707)

## Metabolites
Anteisopentacosanoyl-CoA; Coenzyme A; DG(a-25:0/22:0/0:0); Dihydroxyacetone phosphate; Docosanoyl-CoA; Glycerol 3-phosphate; Hydrogen Ion; LysoPA(a-25:0/0:0); NAD; NADH; PA(a-25:0/22:0); Phosphate; TG(a-25:0/22:0/22:0); Water

## Reactions among these elements
1. Dihydroxyacetone phosphate + NADH => Glycerol 3-phosphate + NAD; enzyme: Glycerol-3-phosphate dehydrogenase [NAD(+)], cytoplasmic (Gpd1)
2. Anteisopentacosanoyl-CoA + Glycerol 3-phosphate => Coenzyme A + LysoPA(a-25:0/0:0); enzyme: Glycerol-3-phosphate acyltransferase (Gpam)
3. LysoPA(a-25:0/0:0) + Docosanoyl-CoA => Coenzyme A + PA(a-25:0/22:0); enzyme: 1-Acyl-sn-glycerol-3-phosphate acyltransferase
4. PA(a-25:0/22:0) + Water => DG(a-25:0/22:0/0:0) + Phosphate; enzyme: Phosphatidate phosphatase
5. DG(a-25:0/22:0/0:0) + Docosanoyl-CoA => TG(a-25:0/22:0/22:0) + Coenzyme A; enzyme: Diacylglycerol O-acyltransferase

## References
PMID 3027100, PMID 3755721, PMID 3015943, PMID 1721057, PMID 16682971, PMID 16141072, PMID 9299423, PMID 14656967, PMID 15367102, PMID 11792863, PMID 11138012, PMID 9789033